One subsystem of OptFlux repository model iPC815, a genome-scale metabolic model of an organism that the file does not name: 255 reactions and 126 genes (part 2 of 2).

131. Dihydroxyacetone transport via facilitated diffusion (periplasm)
   Dihydroxyacetone [periplasm] ⇌ Dihydroxyacetone [cytosol]

132. D-methionine transport via ABC system (periplasm)
   ATP [cytosol] + D-Methionine [periplasm] + H2O [cytosol] → ADP [cytosol] + H+ [cytosol] + Phosphate [cytosol] + D-Methionine [cytosol]
   Genes: YPO1072 and YPO1073

133. S-methylmethionine permease (periplasm)
   S-Methyl-L-methionine [periplasm] + H+ [periplasm] → H+ [cytosol] + S-Methyl-L-methionine [cytosol]

134. Cobinamide transport via ABC system (uptake; periplasm), EC 3.6.3.33
   ATP [cytosol] + Cobinamide [periplasm] + H2O [cytosol] → ADP [cytosol] + H+ [cytosol] + Cobinamide [cytosol] + Phosphate [cytosol]
   Genes: (YPO2425 and YPO2423) and YPO3385

135. phosphatidate transport via ABC system (n-C18:0; periplasm)
   ATP [cytosol] + 1;2-dioctadecanoyl-sn-glycerol 3-phosphate [cytosol] + H2O [cytosol] → ADP [cytosol] + H+ [cytosol] + Phosphate [cytosol] + 1;2-dioctadecanoyl-sn-glycerol 3-phosphate [periplasm]
   Genes: YPO1395

136. N-acetyl-D-mannosamine transport via PTS  (periplasm)
   Phosphoenolpyruvate [cytosol] + N-Acetyl-D-mannosamine [periplasm] → N-Acetyl-D-mannosamine 6-phosphate [cytosol] + pyruvate [cytosol]
   Genes: ((YPO1758 and YPO1757) and YPO1756) and YPO2993

137. maltose transport via PEP:Pyr PTS (periplasm)
   Maltose [periplasm] + Phosphoenolpyruvate [cytosol] → Maltose 6-phosphate [cytosol] + pyruvate [cytosol]
   Genes: YPO2995 and YPO2993

138. D-glucosamine transport via PEP:Pyr PTS (periplasm)
   D-Glucosamine [periplasm] + Phosphoenolpyruvate [cytosol] → D-Glucosamine 6-phosphate [cytosol] + pyruvate [cytosol]
   Genes: ((YPO1758 and YPO1757) and YPO1756) and YPO2993

139. acetaldehyde reversible transport (periplasm)
   acetaldehyde [periplasm] ⇌ acetaldehyde [cytosol]

140. crotonobetaine transport via ABC system (periplasm)
   ATP [cytosol] + crotonobetaine [periplasm] + H2O [cytosol] → ADP [cytosol] + H+ [cytosol] + Phosphate [cytosol] + crotonobetaine [cytosol]
   Genes: (YPO2647 and YPO2646) and YPO2645

141. beta-alanine transport in via proton symport (periplasm)
   H+ [periplasm] + beta-Alanine [periplasm] → H+ [cytosol] + beta-Alanine [cytosol]
   Genes: YPO3854

142. ethanol reversible transport via proton symport (periplasm)
   Ethanol [periplasm] + H+ [periplasm] ⇌ Ethanol [cytosol] + H+ [cytosol]

143. L-aspartate transport in via proton symport (periplasm)
   H+ [periplasm] + L-Aspartate [periplasm] → H+ [cytosol] + L-Aspartate [cytosol]
   Genes: YPO0254

144. Aspartate transport via proton symport (2 H) (periplasm)
   2 H+ [periplasm] + L-Aspartate [periplasm] → 2 H+ [cytosol] + L-Aspartate [cytosol]
   Genes: YPO3992

145. sn-glycerol-3-phosphoglycerol transport via ABC system (periplasm)
   ATP [cytosol] + H2O [cytosol] + Glycerophosphoglycerol [periplasm] → ADP [cytosol] + H+ [cytosol] + Phosphate [cytosol] + Glycerophosphoglycerol [cytosol]
   Genes: ((YPO3795 and YPO3796) and YPO3793) and YPO3794

146. coprogen transport via ABC system (periplasm)
   ATP [cytosol] + H2O [cytosol] + coprogen [periplasm] → coprogen [cytosol] + ADP [cytosol] + H+ [cytosol] + Phosphate [cytosol]

147. 2-Acyl-sn-glycero-3-phosphoethanolamine (n-C18:0) transporter via facilitated diffusion (periplasm)
   2-Acyl-sn-glycero-3-phosphoethanolamine (n-C18:0) [periplasm] → 2-Acyl-sn-glycero-3-phosphoethanolamine (n-C18:0) [cytosol]
   Genes: YPO0792

148. phosphatidylethanolamine transport via ABC system (n-C18:1; periplasm)
   ATP [cytosol] + phosphatidylethanolamine (dioctadec-11-enoyl; n-C18:1) [cytosol] + H2O [cytosol] → ADP [cytosol] + H+ [cytosol] + phosphatidylethanolamine (dioctadec-11-enoyl; n-C18:1) [periplasm] + Phosphate [cytosol]
   Genes: YPO1395

149. Glycine betaine transport via proton symport (periplasm)
   Glycine betaine [periplasm] + H+ [periplasm] → H+ [cytosol] + Glycine betaine [cytosol]
   Genes: YPO2494

150. arsenite efflux via ATP hydrolysis (periplasm), EC 3.6.3.16
   ATP [cytosol] + arsenite [cytosol] + H2O [cytosol] → ADP [cytosol] + H+ [cytosol] + Phosphate [cytosol] + arsenite [periplasm]
   Genes: YPO3347

151. 2-Acyl-sn-glycero-3-phosphoglycerol (n-C18:1) transporter via facilitated diffusion (periplasm)
   2-Acyl-sn-glycero-3-phosphoglycerol (n-C18:1) [periplasm] → 2-Acyl-sn-glycero-3-phosphoglycerol (n-C18:1) [cytosol]
   Genes: YPO0792

152. D-Malate transport via proton symport (2 H) (periplasm)
   D-Malate [periplasm] + 2 H+ [periplasm] → 2 H+ [cytosol] + D-Malate [cytosol]
   Genes: YPO3992

153. maltose transport via ABC system (periplasm), EC 3.6.3.19
   Maltose [periplasm] + ATP [cytosol] + H2O [cytosol] → ADP [cytosol] + H+ [cytosol] + Phosphate [cytosol] + Maltose [cytosol]
   Genes: ((YPO3714 and YPO3715) and YPO3716) and YPO3712

154. Butyrate transport via proton symport; reversible (periplasm)
   Butyrate (n-C4:0) [periplasm] + H+ [periplasm] ⇌ H+ [cytosol] + Butyrate (n-C4:0) [cytosol]

155. phosphatidylglycerophosphate transport via ABC system (n-C12:0; periplasm)
   ATP [cytosol] + H2O [cytosol] + Phosphatidylglycerophosphate (didodecanoyl; n-C12:0) [cytosol] → ADP [cytosol] + H+ [cytosol] + Phosphate [cytosol] + Phosphatidylglycerophosphate (didodecanoyl; n-C12:0) [periplasm]
   Genes: YPO1395

156. phosphatidylglycerol transport via ABC system (n-C12:0; periplasm)
   ATP [cytosol] + Phosphatidylglycerol (didodecanoyl; n-C12:0) [cytosol] + H2O [cytosol] → ADP [cytosol] + H+ [cytosol] + Phosphate [cytosol] + Phosphatidylglycerol (didodecanoyl; n-C12:0) [periplasm]
   Genes: YPO1395

157. deoxyuridine transport in via proton symport (periplasm)
   Deoxyuridine [periplasm] + H+ [periplasm] → H+ [cytosol] + Deoxyuridine [cytosol]
   Genes: YPO2983

158. 2-Acyl-sn-glycero-3-phosphatidate (n-C16:0) transporter via facilitated diffusion (periplasm)
   2-hexadecanoyl-sn-glycerol 3-phosphate [periplasm] → 2-hexadecanoyl-sn-glycerol 3-phosphate [cytosol]
   Genes: YPO0792

159. protoheme transport via ABC system (periplasm), EC 3.6.3.41
   ATP [cytosol] + H2O [cytosol] + Protoheme [cytosol] → ADP [cytosol] + Protoheme [periplasm] + H+ [cytosol] + Phosphate [cytosol]
   Genes: (YPO2734 and YPO2735) and YPO2736

160. L-phenylalanine reversible transport via proton symport (periplasm)
   H+ [periplasm] + L-Phenylalanine [periplasm] ⇌ H+ [cytosol] + L-Phenylalanine [cytosol]

161. Xanthosine transport via proton symport (periplasm)
   Xanthosine [periplasm] + H+ [periplasm] ⇌ H+ [cytosol] + Xanthosine [cytosol]

162. 2-Acyl-sn-glycero-3-phosphoethanolamine (n-C16:1) transporter via facilitated diffusion (periplasm)
   2-Acyl-sn-glycero-3-phosphoethanolamine (n-C16:1) [periplasm] → 2-Acyl-sn-glycero-3-phosphoethanolamine (n-C16:1) [cytosol]
   Genes: YPO0792

163. L-glutamate transport via ABC system (periplasm), EC 3.6.3.21
   ATP [cytosol] + L-Glutamate [periplasm] + H2O [cytosol] → ADP [cytosol] + H+ [cytosol] + Phosphate [cytosol] + L-Glutamate [cytosol]
   Genes: ((YPO2615 and YPO2614) and YPO2613) and YPO2612

164. L-glutamate transport via proton symport; reversible (periplasm)
   L-Glutamate [periplasm] + H+ [periplasm] ⇌ H+ [cytosol] + L-Glutamate [cytosol]
   Genes: YPO0254

165. phosphatidylethanolamine transport via ABC system (n-C14:0; periplasm)
   ATP [cytosol] + H2O [cytosol] + phosphatidylethanolamine (ditetradecanoyl; n-C14:0) [cytosol] → ADP [cytosol] + phosphatidylethanolamine (ditetradecanoyl; n-C14:0) [periplasm] + H+ [cytosol] + Phosphate [cytosol]
   Genes: YPO1395

166. D-fructuronate transport via proton symport; reversible (periplasm)
   D-Fructuronate [periplasm] + H+ [periplasm] ⇌ H+ [cytosol] + D-Fructuronate [cytosol]
   Genes: YPO0767

167. sn-glycerol-3-phosphoserine transport via ABC system (periplasm)
   ATP [cytosol] + H2O [cytosol] + Glycerophosphoserine [periplasm] → ADP [cytosol] + H+ [cytosol] + Phosphate [cytosol] + Glycerophosphoserine [cytosol]
   Genes: ((YPO3795 and YPO3796) and YPO3793) and YPO3794

168. phosphatidylglycerol transport via ABC system (n-C18:1; periplasm)
   ATP [cytosol] + H2O [cytosol] + Phosphatidylglycerol (dioctadec-11-enoyl; n-C18:1) [cytosol] → ADP [cytosol] + H+ [cytosol] + Phosphate [cytosol] + Phosphatidylglycerol (dioctadec-11-enoyl; n-C18:1) [periplasm]
   Genes: YPO1395

169. 2-Acyl-sn-glycero-3-phosphoglycerol (n-C12:0) transporter via facilitated diffusion (periplasm)
   2-Acyl-sn-glycero-3-phosphoglycerol (n-C12:0) [periplasm] → 2-Acyl-sn-glycero-3-phosphoglycerol (n-C12:0) [cytosol]
   Genes: YPO0792

170. Adenosylcobalamin transport via ABC system (periplasm)
   ATP [cytosol] + H2O [cytosol] + Adenosylcobalamin [periplasm] → ADP [cytosol] + H+ [cytosol] + Phosphate [cytosol] + Adenosylcobalamin [cytosol]
   Genes: (YPO2425 and YPO2423) and YPO3385

171. 2-Acyl-sn-glycero-3-phosphatidate (n-C12:0) transporter via facilitated diffusion (periplasm)
   2-dodecanoyl-sn-glycerol 3-phosphate [periplasm] → 2-dodecanoyl-sn-glycerol 3-phosphate [cytosol]
   Genes: YPO0792

172. deoxyadenosine transport in via proton symport (periplasm)
   Deoxyadenosine [periplasm] + H+ [periplasm] → H+ [cytosol] + Deoxyadenosine [cytosol]
   Genes: YPO2983

173. maltopentaose transport via ABC system (periplasm)
   ATP [cytosol] + H2O [cytosol] + Maltopentaose [periplasm] → ADP [cytosol] + H+ [cytosol] + Phosphate [cytosol] + Maltopentaose [cytosol]
   Genes: ((YPO3714 and YPO3715) and YPO3716) and YPO3712

174. phosphatidylglycerophosphate transport via ABC system (n-C16:0; periplasm)
   ATP [cytosol] + Phosphatidylglycerophosphate (dihexadecanoyl; n-C16:0) [cytosol] + H2O [cytosol] → ADP [cytosol] + H+ [cytosol] + Phosphate [cytosol] + Phosphatidylglycerophosphate (dihexadecanoyl; n-C16:0) [periplasm]
   Genes: YPO1395

175. Fumarate transport via proton symport (3 H) (periplasm)
   Fumarate [periplasm] + 3 H+ [periplasm] → 3 H+ [cytosol] + Fumarate [cytosol]
   Genes: YPO0347

176. phosphatidylglycerophosphate transport via ABC system (n-C16:1; periplasm)
   ATP [cytosol] + Phosphatidylglycerophosphate (dihexadec-9-enoyl; n-C16:1) [cytosol] + H2O [cytosol] → ADP [cytosol] + H+ [cytosol] + Phosphatidylglycerophosphate (dihexadec-9-enoyl; n-C16:1) [periplasm] + Phosphate [cytosol]
   Genes: YPO1395

177. phosphatidate transport via ABC system (n-C18:1; periplasm)
   ATP [cytosol] + 1;2-dioctadec-11-enoyl-sn-glycerol 3-phosphate [cytosol] + H2O [cytosol] → ADP [cytosol] + H+ [cytosol] + Phosphate [cytosol] + 1;2-dioctadec-11-enoyl-sn-glycerol 3-phosphate [periplasm]
   Genes: YPO1395

178. 2-Acyl-sn-glycero-3-phosphoglycerol (n-C18:0) transporter via facilitated diffusion (periplasm)
   2-Acyl-sn-glycero-3-phosphoglycerol (n-C18:0) [periplasm] → 2-Acyl-sn-glycero-3-phosphoglycerol (n-C18:0) [cytosol]
   Genes: YPO0792

179. L-lactate reversible transport via proton symport (periplasm)
   L-Lactate [periplasm] + H+ [periplasm] ⇌ L-Lactate [cytosol] + H+ [cytosol]

180. L-idonate transport via proton symport; reversible (periplasm), EC 3.6.3
   L-Idonate [periplasm] + H+ [periplasm] ⇌ H+ [cytosol] + L-Idonate [cytosol]

181. adenosine transport in via proton symport (periplasm)
   Adenosine [periplasm] + H+ [periplasm] → H+ [cytosol] + Adenosine [cytosol]
   Genes: YPO2983

182. sucrose transport via PEP:Pyr  (periplasm)
   Phosphoenolpyruvate → Sucrose 6-phosphate + pyruvate  (cytosol)

183. phosphatidate transport via ABC system (n-C16:1; periplasm)
   ATP [cytosol] + 1;2-dihexadec-9-enoyl-sn-glycerol 3-phosphate [cytosol] + H2O [cytosol] → ADP [cytosol] + H+ [cytosol] + Phosphate [cytosol] + 1;2-dihexadec-9-enoyl-sn-glycerol 3-phosphate [periplasm]
   Genes: YPO1395

184. phosphatidate transport via ABC system (n-C14:1; periplasm)
   ATP [cytosol] + H2O [cytosol] + 1;2-ditetradec-7-enoyl-sn-glycerol 3-phosphate [cytosol] → ADP [cytosol] + H+ [cytosol] + Phosphate [cytosol] + 1;2-ditetradec-7-enoyl-sn-glycerol 3-phosphate [periplasm]
   Genes: YPO1395

185. 2-oxoglutarate reversible transport via symport (periplasm)
   2-Oxoglutarate [periplasm] + H+ [periplasm] ⇌ H+ [cytosol] + 2-Oxoglutarate [cytosol]

186. h2s transport (periplasm)
   Hydrogen sulfide [cytosol] → Hydrogen sulfide [periplasm]

187. phosphatidylglycerophosphate transport via ABC system (n-C14:0; periplasm)
   ATP [cytosol] + Phosphatidylglycerophosphate (ditetradecanoyl; n-C14:0) [cytosol] + H2O [cytosol] → Phosphatidylglycerophosphate (ditetradecanoyl; n-C14:0) [periplasm] + ADP [cytosol] + H+ [cytosol] + Phosphate [cytosol]
   Genes: YPO1395

188. maltotetraose transport via ABC system (periplasm), EC 3.6.3
   ATP [cytosol] + Maltotetraose [periplasm] + H2O [cytosol] → ADP [cytosol] + H+ [cytosol] + Phosphate [cytosol] + Maltotetraose [cytosol]
   Genes: ((YPO3714 and YPO3715) and YPO3716) and YPO3712

189. 2-Acyl-sn-glycero-3-phosphoethanolamine (n-C16:0) transporter via facilitated diffusion (periplasm)
   2-Acyl-sn-glycero-3-phosphoethanolamine (n-C16:0) [periplasm] → 2-Acyl-sn-glycero-3-phosphoethanolamine (n-C16:0) [cytosol]
   Genes: YPO0792

190. L-isoleucine transport via ABC system (periplasm)
   ATP [cytosol] + L-Isoleucine [periplasm] + H2O [cytosol] → ADP [cytosol] + H+ [cytosol] + Phosphate [cytosol] + L-Isoleucine [cytosol]
   Genes: (((YPO3804 and YPO3805) and YPO3807) and YPO3808) and YPO3806

191. L-isoleucine reversible transport via proton symport (periplasm)
   L-Isoleucine [periplasm] + H+ [periplasm] ⇌ H+ [cytosol] + L-Isoleucine [cytosol]
   Genes: YPO3202

192. Na+/glutamate symport (periplasm)
   L-Glutamate [periplasm] + Sodium [periplasm] → Sodium [cytosol] + L-Glutamate [cytosol]
   Genes: YPO0035

193. sulfoacetate transport via ABC system (periplasm)
   ATP [cytosol] + sulfoacetate [periplasm] + H2O [cytosol] → ADP [cytosol] + H+ [cytosol] + Phosphate [cytosol] + sulfoacetate [cytosol]
   Genes: (YPO3624 and YPO3627) and YPO3626

194. Cyanate transport via proton symport (periplasm)
   Cyanate [periplasm] + H+ [periplasm] → H+ [cytosol] + Cyanate [cytosol]

195. 2-Acyl-sn-glycero-3-phosphatidate (n-C14:0) transporter via facilitated diffusion (periplasm)
   2-tetradecanoyl-sn-glycerol 3-phosphate [periplasm] → 2-tetradecanoyl-sn-glycerol 3-phosphate [cytosol]
   Genes: YPO0792

196. N-Acetyl-D-glucosamine transport via PEP:Pyr PTS  (periplasm)
   Phosphoenolpyruvate [cytosol] + N-Acetyl-D-glucosamine [periplasm] → N-Acetyl-D-glucosamine 6-phosphate [cytosol] + pyruvate [cytosol]
   Genes: ((YPO2995 and YPO1608) and YPO2993) or (YPO2628 and YPO2993)

197. N-acetylneuraminate proton symport (periplasm)
   H+ [periplasm] + N-Acetylneuraminate [periplasm] → H+ [cytosol] + N-Acetylneuraminate [cytosol]
   Genes: YPO3016

198. uracil transport in via proton symport (periplasm)
   Uracil [periplasm] + H+ [periplasm] → Uracil [cytosol] + H+ [cytosol]

199. NMN permease (periplasm)
   NMN [periplasm] → NMN [cytosol]
   Genes: YPO1128

200. L-valine transport via ABC system (periplasm)
   ATP [cytosol] + L-Valine [periplasm] + H2O [cytosol] → ADP [cytosol] + H+ [cytosol] + L-Valine [cytosol] + Phosphate [cytosol]
   Genes: (((YPO3804 and YPO3805) and YPO3807) and YPO3808) and YPO3806

201. L-valine reversible transport via proton symport (periplasm)
   L-Valine [periplasm] + H+ [periplasm] ⇌ H+ [cytosol] + L-Valine [cytosol]
   Genes: YPO3202

202. L-serine via sodium symport (periplasm)
   Sodium [periplasm] + L-Serine [periplasm] → L-Serine [cytosol] + Sodium [cytosol]
   Genes: YPO0584

203. L-glutamine transport via ABC system (periplasm), EC 3.6.3.21
   ATP [cytosol] + L-Glutamine [periplasm] + H2O [cytosol] → ADP [cytosol] + H+ [cytosol] + L-Glutamine [cytosol] + Phosphate [cytosol]
   Genes: (YPO2512 and YPO2513) and YPO2514

204. D-glucose transport via ABC system (periplasm), EC 3.6.3.17
   D-Glucose [periplasm] + ATP [cytosol] + H2O [cytosol] → ADP [cytosol] + H+ [cytosol] + Phosphate [cytosol] + D-Glucose [cytosol]
   Genes: (YPO1508 and YPO1507) and YPO1509

205. Pantothenate sodium symporter (periplasm)
   (R)-Pantothenate [periplasm] + Sodium [periplasm] → Sodium [cytosol] + (R)-Pantothenate [cytosol]
   Genes: YPO3657

206. 2-Acyl-sn-glycero-3-phosphatidate (n-C16:1) transporter via facilitated diffusion (periplasm)
   2-hexadec-9-enoyl-sn-glycerol 3-phosphate [periplasm] → 2-hexadec-9-enoyl-sn-glycerol 3-phosphate [cytosol]
   Genes: YPO0792

207. propanal transport via channel (periplasm)
   Propanal [cytosol] ⇌ Propanal [periplasm]

208. thymine transport out via proton antiport (periplasm)
   Thymine [cytosol] + H+ [periplasm] → H+ [cytosol] + Thymine [periplasm]

209. phosphatidylglycerophosphate transport via ABC system (n-C18:0; periplasm)
   ATP [cytosol] + H2O [cytosol] + Phosphatidylglycerophosphate (dioctadecanoyl; n-C18:0) [cytosol] → ADP [cytosol] + H+ [cytosol] + Phosphate [cytosol] + Phosphatidylglycerophosphate (dioctadecanoyl; n-C18:0) [periplasm]
   Genes: YPO1395

210. D-ribose transport via ABC system (periplasm), EC 3.6.3.17
   ATP [cytosol] + D-Ribose [periplasm] + H2O [cytosol] → ADP [cytosol] + H+ [cytosol] + D-Ribose [cytosol] + Phosphate [cytosol]
   Genes: (((YPO3906 and YPO3908) and YPO3907) or (((YPO3964 and YPO3318) and YPO2499) and YPO0007)) or YPO0958

211. manganese (Mn+2) transport in via proton symport (periplasm)
   Mn2+ [periplasm] + H+ [periplasm] → H+ [cytosol] + Mn2+ [cytosol]
   Genes: YPO2982

212. L-carnitine transport via ABC system (periplasm)
   ATP [cytosol] + L-Carnitine [periplasm] + H2O [cytosol] → ADP [cytosol] + H+ [cytosol] + Phosphate [cytosol] + L-Carnitine [cytosol]
   Genes: (YPO2647 and YPO2646) and YPO2645

213. phosphatidylglycerol transport via ABC system (n-C16:1; periplasm)
   Phosphatidylglycerol (dihexadec-9-enoyl; n-C16:1) [cytosol] + ATP [cytosol] + H2O [cytosol] → ADP [cytosol] + Phosphatidylglycerol (dihexadec-9-enoyl; n-C16:1) [periplasm] + H+ [cytosol] + Phosphate [cytosol]
   Genes: YPO1395

214. H2O transport via diffusion (periplasm)
   H2O [periplasm] ⇌ H2O [cytosol]

215. melibiose transport in via symport (periplasm)
   Melibiose [periplasm] + H+ [periplasm] → H+ [cytosol] + Melibiose [cytosol]
   Genes: YPO0995

216. Cob(1)alamin transport via ABC system (periplasm), EC 3.6.3.33
   ATP [cytosol] + H2O [cytosol] + Cob(I)alamin [periplasm] → ADP [cytosol] + H+ [cytosol] + Phosphate [cytosol] + Cob(I)alamin [cytosol]
   Genes: (YPO2425 and YPO2423) and YPO3385

217. Hypoxanthine transport (periplasm)
   Hypoxanthine [periplasm] ⇌ Hypoxanthine [cytosol]

218. CO2 transporter via diffusion (periplasm)
   CO2 [periplasm] ⇌ CO2 [cytosol]

219. Indole transport via proton symport; irreversible (periplasm)
   Indole [cytosol] + H+ [cytosol] → Indole [periplasm] + H+ [periplasm]
   Genes: YPO3132

220. phosphatidate transport via ABC system (n-C16:0; periplasm)
   ATP [cytosol] + H2O [cytosol] + 1;2-dihexadecanoyl-sn-glycerol 3-phosphate [cytosol] → ADP [cytosol] + H+ [cytosol] + Phosphate [cytosol] + 1;2-dihexadecanoyl-sn-glycerol 3-phosphate [periplasm]
   Genes: YPO1395

221. phosphatidylethanolamine transport via ABC system (n-C14:1; periplasm)
   ATP [cytosol] + phosphatidylethanolamine (ditetradec-7-enoyl; n-C14:1) [cytosol] + H2O [cytosol] → phosphatidylethanolamine (ditetradec-7-enoyl; n-C14:1) [periplasm] + ADP [cytosol] + H+ [cytosol] + Phosphate [cytosol]
   Genes: YPO1395

222. trehalose transport via PEP:Pyr PTS (periplasm), EC 2.7.1.69
   Phosphoenolpyruvate [cytosol] + Trehalose [periplasm] → alpha;alpha-Trehalose 6-phosphate [cytosol] + pyruvate [cytosol]
   Genes: (YPO2995 and YPO2993) and YPO3697

223. D-gluconate transport via proton symport; reversible (periplasm)
   D-Gluconate [periplasm] + H+ [periplasm] ⇌ H+ [cytosol] + D-Gluconate [cytosol]
   Genes: YPO3954 or YPO0767

224. O-Acetyl-L-serine export via facilitated transport
   O-Acetyl-L-serine [cytosol] → O-Acetyl-L-serine [periplasm]
   Genes: YPO0181

225. phosphatidylglycerol transport via ABC system (n-C14:0; periplasm)
   ATP [cytosol] + Phosphatidylglycerol (ditetradecanoyl; n-C14:0) [cytosol] + H2O [cytosol] → ADP [cytosol] + H+ [cytosol] + Phosphate [cytosol] + Phosphatidylglycerol (ditetradecanoyl; n-C14:0) [periplasm]
   Genes: YPO1395

226. allantoin transport in via proton symport (periplasm)
   Allantoin [periplasm] + H+ [periplasm] ⇌ Allantoin [cytosol] + H+ [cytosol]
   Genes: YPO1083

227. 3-hydroxycinnamic acid transport via proton symport; reversible (periplasm)
   H+ [periplasm] + 3-hydroxycinnamic acid [periplasm] ⇌ H+ [cytosol] + 3-hydroxycinnamic acid [cytosol]

228. L-proline transport via ABC system (periplasm)
   ATP [cytosol] + H2O [cytosol] + L-Proline [periplasm] → ADP [cytosol] + H+ [cytosol] + L-Proline [cytosol] + Phosphate [cytosol]
   Genes: (YPO2647 and YPO2646) and YPO2645

229. cytidine transport in via proton symport (periplasm)
   H+ [periplasm] + Cytidine [periplasm] → H+ [cytosol] + Cytidine [cytosol]
   Genes: YPO2983

230. phosphatidylglycerophosphate transport via ABC system (n-C18:1; periplasm)
   ATP [cytosol] + Phosphatidylglycerophosphate (dioctadec-11-enoyl; n-C18:1) [cytosol] + H2O [cytosol] → ADP [cytosol] + H+ [cytosol] + Phosphate [cytosol] + Phosphatidylglycerophosphate (dioctadec-11-enoyl; n-C18:1) [periplasm]
   Genes: YPO1395

231. deoxycytidine transport in via proton symport (periplasm)
   2-Dehydro-3-deoxy-D-gluconate [periplasm] + H+ [periplasm] ⇌ H+ [cytosol] + 2-Dehydro-3-deoxy-D-gluconate [cytosol]

232. D-galactose transport in via proton symport (periplasm)
   H+ [periplasm] + D-Galactose [periplasm] → H+ [cytosol] + D-Galactose [cytosol]

233. phosphatidylglycerophosphate transport via ABC system (n-C14:1; periplasm)
   ATP [cytosol] + Phosphatidylglycerophosphate (ditetradec-7-enoyl; n-C14:1) [cytosol] + H2O [cytosol] → ADP [cytosol] + H+ [cytosol] + Phosphate [cytosol] + Phosphatidylglycerophosphate (ditetradec-7-enoyl; n-C14:1) [periplasm]
   Genes: YPO1395

234. uridine transport in via proton symport (periplasm)
   Uridine [periplasm] + H+ [periplasm] → H+ [cytosol] + Uridine [cytosol]
   Genes: YPO2983

235. uridine transport in via proton symport; reversible (periplasm)
   Uridine [periplasm] + H+ [periplasm] ⇌ H+ [cytosol] + Uridine [cytosol]

236. L-histidine transport via ABC system (periplasm), EC 3.6.3.21
   ATP [cytosol] + L-Histidine [periplasm] + H2O [cytosol] → ADP [cytosol] + H+ [cytosol] + Phosphate [cytosol] + L-Histidine [cytosol]
   Genes: ((YPO2774 and YPO2776) and YPO2777) and YPO2775

237. D-sorbitol transport via PEP:Pyr PTS (periplasm)
   Phosphoenolpyruvate [cytosol] + D-Sorbitol [periplasm] → D-Sorbitol 6-phosphate [cytosol] + pyruvate [cytosol]

238. D-glycerate transport via proton symport; reversible (periplasm)
   (R)-Glycerate [periplasm] + H+ [periplasm] ⇌ H+ [cytosol] + (R)-Glycerate [cytosol]

239. Na+/Acetate symport (periplasm)
   Acetate [periplasm] + Sodium [periplasm] → Sodium [cytosol] + Acetate [cytosol]
   Genes: YPO0251

240. L-xylulose transport in via proton symport (periplasm)
   L-Xylulose [periplasm] + H+ [periplasm] → L-Xylulose [cytosol] + H+ [cytosol]

241. L-threonine efflux transport via proton antiport (periplasm)
   L-Threonine [cytosol] + H+ [periplasm] → H+ [cytosol] + L-Threonine [periplasm]
   Genes: YPO3832

242. L-threonine transport via ABC system (periplasm)
   ATP [cytosol] + L-Threonine [periplasm] + H2O [cytosol] → ADP [cytosol] + H+ [cytosol] + Phosphate [cytosol] + L-Threonine [cytosol]
   Genes: (((YPO3804 and YPO3805) and YPO3807) and YPO3808) and YPO3806

243. L-threonine  via sodium symport (periplasm)
   L-Threonine [periplasm] + Sodium [periplasm] → Sodium [cytosol] + L-Threonine [cytosol]
   Genes: YPO0584

244. L-lysine transport via ABC system (periplasm), EC 3.6.3.21
   ATP [cytosol] + L-Lysine [periplasm] + H2O [cytosol] → ADP [cytosol] + H+ [cytosol] + Phosphate [cytosol] + L-Lysine [cytosol]
   Genes: (YPO2776 and YPO2777) and YPO2775

245. L-lysine transport out via proton antiport (cytoplasm to periplasm)
   L-Lysine [cytosol] + H+ [periplasm] → H+ [cytosol] + L-Lysine [periplasm]
   Genes: YPO0918

246. L-arginine transport via ABC system (periplasm), EC 3.6.3.21
   L-arginine [periplasm] + ATP [cytosol] + H2O [cytosol] → ADP [cytosol] + H+ [cytosol] + L-arginine [cytosol] + Phosphate [cytosol]
   Genes: ((YPO2776 and YPO2777) and YPO2775) or (((YPO1351 and YPO1349) and YPO1352) and YPO1350)

247. arginine/ornithine antiporter (periplasm)
   L-arginine [periplasm] + Ornithine [cytosol] ⇌ L-arginine [cytosol] + Ornithine [periplasm]
   Genes: YPO2306

248. Arginine/agmatine antiport (periplasm)
   L-arginine [periplasm] + agmatine [cytosol] ⇌ L-arginine [cytosol] + agmatine [periplasm]
   Genes: YPO1200

249. L-arginine transport out via proton antiport (cytoplasm to periplasm)
   L-arginine [cytosol] + H+ [periplasm] → L-arginine [periplasm] + H+ [cytosol]
   Genes: YPO0918

250. ornithine transport via ABC system (periplasm), EC 3.6.3.21
   ATP [cytosol] + Ornithine [periplasm] + H2O [cytosol] → ADP [cytosol] + H+ [cytosol] + Phosphate [cytosol] + Ornithine [cytosol]
   Genes: (YPO2776 and YPO2777) and YPO2775

251. formate transport via proton symport (uptake only; periplasm)
   H+ [periplasm] + Formate [periplasm] → H+ [cytosol] + Formate [cytosol]
   Genes: YPO1384

252. formate transport via diffusion (cytoplasm to periplasm)
   Formate [cytosol] → Formate [periplasm]
   Genes: YPO1384

253. L-cysteine export via facilitated transport
   L-Cysteine [cytosol] → L-Cysteine [periplasm]
   Genes: YPO0181

254. L-cysteine uptake via ABC system (periplasm), EC 3.6.3.21
   ATP [cytosol] + L-Cysteine [periplasm] + H2O [cytosol] → ADP [cytosol] + H+ [cytosol] + Phosphate [cytosol] + L-Cysteine [cytosol]

255. L-cysteine export via ABC system (cytoplasm to periplasm), EC 3.6.3.21
   ATP [cytosol] + L-Cysteine [cytosol] + H2O [cytosol] → ADP [cytosol] + H+ [cytosol] + Phosphate [cytosol] + L-Cysteine [periplasm]

Subsystem: Inner Membrane